Nucleotide salvage pathway in Bacillus thuringiensis serovar finitimus YBT 020
Subsystem of AGORA2 Bacillus thuringiensis serovar finitimus YBT 020, a genome-scale metabolic model of Bacillus thuringiensis serovar finitimus YBT 020, version 2.01. It holds 4 reactions and 5 genes.

1. Adenine Phosphoribosyltransferase (ADPT), EC 2.4.2.7, 2.4.2.8
   Adenine + 5-Phospho-alpha-D-ribose 1-diphosphate -> AMP + Diphosphate  (cytosol)
   Genes: YBT020_RS21955

2. Guanine Phosphoribosyltransferase (GUAPRT), EC 2.4.2.22, 2.4.2.7, 2.4.2.8
   Guanine + 5-Phospho-alpha-D-ribose 1-diphosphate -> GMP + Diphosphate  (cytosol)
   Genes: YBT020_RS00365 or YBT020_RS24030

3. Hypoxanthine Phosphoribosyltransferase (Hypoxanthine) (HXPRT), EC 2.4.2.8
   Hypoxanthine + 5-Phospho-alpha-D-ribose 1-diphosphate -> IMP + Diphosphate  (cytosol)
   Genes: YBT020_RS00365 or YBT020_RS24030

4. uracil phosphoribosyltransferase (UPPRT), EC 2.4.2.9
   5-Phospho-alpha-D-ribose 1-diphosphate + uracil -> Diphosphate + UMP  (cytosol)
   Genes: (YBT020_RS26855 or YBT020_RS19320) and YBT020_RS19320

Genes: YBT020_RS21955, YBT020_RS00365, YBT020_RS24030, YBT020_RS26855, YBT020_RS19320